Pathway: Phenylalanine metabolism - Streptomyces sp. CCM_MD2014
KEGG pathway strd00360
Organism: Streptomyces sp. CCM_MD2014 (Prokaryotes > Bacteria > Actinomycetota > Streptomyces)
Genes are placed on KEGG's reference pathway by orthology. The organism may not use every step.
Class: Metabolism > Amino acid metabolism

Phenylacetate degradation, phenylaxetate => acetyl-CoA/succinyl-CoA (module M00878, partly present):
1. Phenylacetic acid => Phenylacetyl-CoA. ATP + Phenylacetic acid + CoA <=> AMP + Diphosphate + Phenylacetyl-CoA (R02539, EC 6.2.1.30). Catalysed by phenylacetate-CoA ligase: NI25_35645.
2. Phenylacetyl-CoA => 2-(1,2-Epoxy-1,2-dihydrophenyl)acetyl-CoA. Phenylacetyl-CoA + Oxygen + NADPH + H+ <=> 2-(1,2-Epoxy-1,2-dihydrophenyl)acetyl-CoA + H2O + NADP+ (R09838, EC 1.14.13.149). Catalysed by ring-1,2-phenylacetyl-CoA epoxidase subunit PaaA: NI25_35655; ring-1,2-phenylacetyl-CoA epoxidase subunit PaaB: NI25_35660; ring-1,2-phenylacetyl-CoA epoxidase subunit PaaC: NI25_35665; ring-1,2-phenylacetyl-CoA epoxidase subunit PaaD: NI25_35670; ring-1,2-phenylacetyl-CoA epoxidase subunit PaaE: NI25_35675.
3. 2-(1,2-Epoxy-1,2-dihydrophenyl)acetyl-CoA <=> 2-Oxepin-2(3H)-ylideneacetyl-CoA (R09837, EC 5.3.3.18). Catalysed by 2-(1,2-epoxy-1,2-dihydrophenyl)acetyl-CoA isomerase: NI25_13445.
4. 2-Oxepin-2(3H)-ylideneacetyl-CoA => 3-Oxo-5,6-dehydrosuberyl-CoA semialdehyde. Reaction R09836. No gene is listed for this step.
5. 3-Oxo-5,6-dehydrosuberyl-CoA semialdehyde => 3-Oxo-5,6-dehydrosuberyl-CoA. Reaction R09820. No gene is listed for this step.
6. 3-Oxo-5,6-dehydrosuberyl-CoA => 5-Carboxy-2-pentenoyl-CoA. 3-Oxo-5,6-dehydrosuberyl-CoA + CoA <=> 5-Carboxy-2-pentenoyl-CoA + Acetyl-CoA (R09839, EC 2.3.1.223). Catalysed by 2-(1,2-epoxy-1,2-dihydrophenyl)acetyl-CoA isomerase: NI25_13445.
7. 5-Carboxy-2-pentenoyl-CoA => (3S)-3-Hydroxyadipyl-CoA. 5-Carboxy-2-pentenoyl-CoA + H2O <=> (3S)-3-Hydroxyadipyl-CoA (R06942, EC 4.2.1.17). Catalysed by enoyl-CoA hydratase: NI25_11930.
8. (3S)-3-Hydroxyadipyl-CoA => 3-Oxoadipyl-CoA. (3S)-3-Hydroxyadipyl-CoA + NAD+ <=> 3-Oxoadipyl-CoA + NADH + H+ (R06941, EC 1.1.1.157). Catalysed by 3-hydroxybutyryl-CoA dehydrogenase: NI25_18800, NI25_06025, NI25_12310, NI25_31220.
9. 3-Oxoadipyl-CoA => Succinyl-CoA. Reaction R00829. No gene is listed for this step.

Further reactions:
* trans-Cinnamate => cis-3-(3-Carboxyethenyl)-3,5-cyclohexadiene-1,2-diol. trans-Cinnamate + Oxygen + NADH + H+ <=> cis-3-(3-Carboxyethenyl)-3,5-cyclohexadiene-1,2-diol + NAD+ (R06783, EC 1.14.12.19). Catalysed by 3-phenylpropionate/trans-cinnamate dioxygenase ferredoxin reductase component: NI25_26655, NI25_36285, NI25_28645; 3-phenylpropionate/trans-cinnamate dioxygenase ferredoxin component: NI25_29580.
* trans-3-Hydroxycinnamate => trans-2,3-Dihydroxycinnamate. trans-3-Hydroxycinnamate + Oxygen + NADH + H+ <=> trans-2,3-Dihydroxycinnamate + H2O + NAD+ (R06787, EC 1.14.13.127). Catalysed by 3-(3-hydroxy-phenyl)propionate hydroxylase: NI25_10355.
* 3-(3-Hydroxyphenyl)propanoic acid => 3-(2,3-Dihydroxyphenyl)propanoate. 3-(3-Hydroxyphenyl)propanoic acid + Oxygen + NADH + H+ <=> 3-(2,3-Dihydroxyphenyl)propanoate + H2O + NAD+ (R06786, EC 1.14.13.127). Catalysed by 3-(3-hydroxy-phenyl)propionate hydroxylase: NI25_10355.
* Phenylpropanoate => cis-3-(Carboxy-ethyl)-3,5-cyclo-hexadiene-1,2-diol. Phenylpropanoate + Oxygen + NADH + H+ <=> cis-3-(Carboxy-ethyl)-3,5-cyclo-hexadiene-1,2-diol + NAD+ (R06782, EC 1.14.12.19). Catalysed by 3-phenylpropionate/trans-cinnamate dioxygenase ferredoxin reductase component: NI25_26655, NI25_36285, NI25_28645; 3-phenylpropionate/trans-cinnamate dioxygenase ferredoxin component: NI25_29580.
* Phenylacetyl-CoA => Phenylacetic acid. Phenylacetyl-CoA + H2O <=> Phenylacetic acid + CoA (R09840, EC 3.1.2.-). Catalysed by acyl-CoA thioesterase: NI25_35650.
* Phenylpyruvate <=> L-Phenylalanine. L-Phenylalanine + 2-Oxoglutarate <=> Phenylpyruvate + L-Glutamate (R00694, EC 2.6.1.1, 2.6.1.9). Catalysed by aspartate aminotransferase: NI25_15810; histidinol-phosphate aminotransferase: NI25_26855, NI25_19475, NI25_28905, NI25_29915.
* Phenylpyruvate => 2-Hydroxyphenylacetate. Phenylpyruvate + Oxygen <=> 2-Hydroxyphenylacetate + CO2 (R01372, EC 1.13.11.27). Catalysed by 4-hydroxyphenylpyruvate dioxygenase: NI25_24125.
* 2-Phenylacetamide => Phenylacetic acid. 2-Phenylacetamide + H2O <=> Phenylacetic acid + Ammonia (R02540, EC 3.5.1.4). Catalysed by amidase: NI25_06310, NI25_36110, NI25_36415, NI25_03360.
* L-Phenylalanine => 2-Phenylacetamide. L-Phenylalanine + Oxygen <=> 2-Phenylacetamide + CO2 (R00698, EC 1.11.1.21). Catalysed by catalase-peroxidase: NI25_01350.
* L-Phenylalanine => L-Tyrosine. Tetrahydrobiopterin + L-Phenylalanine + Oxygen <=> Dihydrobiopterin + L-Tyrosine + H2O (R01795, EC 1.14.16.1). Catalysed by phenylalanine-4-hydroxylase: NI25_00525.
* Phenylethyl alcohol <=> Phenylacetaldehyde. Phenylethyl alcohol + NAD+ <=> Phenylacetaldehyde + NADH + H+ (R02611, EC 1.1.1.90). Catalysed by aryl-alcohol dehydrogenase: NI25_06185.
